Penicillin and cephalosporin biosynthesis in Sorangium cellulosum (strain So ce56)
Subsystem of Path2Models BMID000000140985, a genome-scale metabolic model of Sorangium cellulosum (strain So ce56). It holds 3 reactions and 4 genes.
The model assigns no subsystems; reactions are grouped by the KEGG pathway of their KEGG reaction, so a group may be only a fragment of its pathway. Arrows are two-way because the pipeline did not curate directions.

1. cephalosporin C:oxygen oxidoreductase (deaminating), EC 1.4.3.3
   NH4(+) + hydrogen peroxide + (7R)-7-(5-carboxy-5-oxopentanamido)cephalosporanate(2-) <-> cephalosporin C(1-) + H2O + dioxygen  (intracellular)
   Genes: sce5330

2. Penicillin amidohydrolase, EC 3.5.1.11
   H2O + penicillin <-> 6-aminopenicillanic acid zwitterion + fatty acid anion  (intracellular)
   Genes: sce7000 or sce8259

3. R04147, EC 5.1.1.17
   isopenicillin N(1-) <-> penicillin N(1-)  (intracellular)
   Genes: sce8130